Nicotinate and nicotinamide metabolism in Lactiplantibacillus plantarum WCFS1
Subsystem of Lactobacillus plantarum WCFS1 (ModelSEED/ProjectNotebooks), a genome-scale metabolic model of Lactiplantibacillus plantarum WCFS1. It holds 8 reactions and 7 genes.
The model file names no subsystems; reactions are grouped by the subsystem or pathway that their identifiers have in BiGG, VMH, KEGG or MetaCyc, so a group may be only a fragment of its pathway.

reaction | equation | compartment | EC | gene rule | PMID
rxn00938: Nicotinamide amidohydrolase | Nicotinamide + H2O => Niacin + NH3 | cytosol | 3.5.1.19, 3.5.1.4 | peg_2161 | -
rxn01265: Nicotinate D-ribonucleotide:pyrophosphate phosphoribosyltransferase | Nicotinate ribonucleotide + PPi <=> PRPP + Niacin + H+ | cytosol | 2.4.2.11 | peg_473 or peg_2284 | -
rxn01670: Nicotinamide ribonucleotide phosphohydrolase | Nicotinamide ribonucleotide + H2O => Phosphate + N-Ribosylnicotinamide + H+ | cytosol | 3.1.3.5 | peg_1862 | -
rxn00105: ATP:nicotinamide-nucleotide adenylyltransferase | ATP + Nicotinamide ribonucleotide <=> NAD + PPi | cytosol | 2.7.7.1, 2.7.7.18 | peg_1268 | -
rxn02155: ATP:nicotinamide-nucleotide adenylyltransferase | ATP + Nicotinate ribonucleotide <=> Deamido-NAD + PPi | cytosol | 2.7.7.1, 2.7.7.18 | peg_1268 | -
rxn00138: Deamino-NAD+:ammonia ligase (AMP-forming) | ATP + Deamido-NAD + NH3 => AMP + NAD + PPi | cytosol | 6.3.1.5, 6.3.5.1 | peg_474 | -
rxn02400: Nicotinate D-ribonucleotide phosphohydrolase | Nicotinate ribonucleotide + H2O => Phosphate + H+ + Nicotinate D-ribonucleoside | cytosol | 3.1.3.5 | peg_1862 | -
rxn00077: ATP:NAD+ 2'-phosphotransferase | ATP + NAD <=> NADP + ADP | cytosol | 2.7.1.23 | peg_1846 | -

Genes: peg_2161, peg_473, peg_2284, peg_1862, peg_1268, peg_474, peg_1846